One subsystem of KBase model GCF_000013425.1, a genome-scale metabolic model of Staphylococcus aureus subsp. aureus NCTC 8325: 8 reactions and 5 genes.
The model file names no subsystems; reactions are grouped by the subsystem or pathway that their identifiers have in BiGG, VMH, KEGG or MetaCyc, so a group may be only a fragment of its pathway.

reaction | equation | compartment | EC | gene rule | PMID
5-methyltetrahydrofolate:NADP+ oxidoreductase | NADP + 5-Methyltetrahydrofolate ⇌ NADPH + H+ + 5-10-Methylenetetrahydrofolate | cytosol | 1.5.1.20 | SAOUHSC_00339 | -
5,10-methylenetetrahydrofolate:NADP+ oxidoreductase | NADP + 5-10-Methylenetetrahydrofolate ⇌ NADPH + 5-10-Methenyltetrahydrofolate | cytosol | 1.5.1.5 | SAOUHSC_01007 | -
5,10-Methenyltetrahydrofolate 5-hydrolase(decyclizing) | H2O + 5-10-Methenyltetrahydrofolate ⇌ H+ + 10-Formyltetrahydrofolate | cytosol | 3.5.4.9 | SAOUHSC_01845 or SAOUHSC_01007 | -
Formate:tetrahydrofolate ligase (ADP-forming) | ATP + Formate + Tetrahydrofolate ⇌ ADP + Phosphate + 10-Formyltetrahydrofolate | cytosol | 6.3.4.3 | SAOUHSC_01845 | -
5-methyltetrahydrofolate:NAD+ oxidoreductase | NAD + 5-Methyltetrahydrofolate ⇌ NADH + H+ + 5-10-Methylenetetrahydrofolate | cytosol | 1.5.1.20 | SAOUHSC_00339 | -
5-Formyltetrahydrofolate cyclo-ligase (ADP-forming) | ATP + 5-Formyltetrahydrofolate → ADP + Phosphate + 5-10-Methenyltetrahydrofolate | cytosol | 6.3.3.2 | SAOUHSC_01650 | -
5,6,7,8-Tetrahydrofolate:NADP+ oxidoreductase | NADP + Tetrahydrofolate ⇌ NADPH + H+ + Dihydrofolate | cytosol | 1.5.1.3 | SAOUHSC_01434 | -
Dihydrofolate:NADP+ oxidoreductase | NADP + Dihydrofolate ⇌ NADPH + H+ + Folate | cytosol | 1.5.1.3 | SAOUHSC_01434 | -

Subsystem: One carbon pool by folate